One subsystem of Model Exported from COBRA Toolbox (emilpaulitz/PCM), a genome-scale metabolic model of an organism or community that the file does not name: 4 reactions and 1 gene.

1. monogalactosyldiacylglycerol synthase, EC 2.4.1.46
   UDP-alpha-D-galactose [chloroplast] + [GL0201] DG(18:1(9Z)_18:2(9Z,12Z)) [chloroplastMembrane] -> Uridine diphosphate [chloroplast] + H+, proton [chloroplast] + [GL0501] MGDG(18:1(9Z)/18:2(9Z,12Z)) [chloroplastMembrane]
   Evidence: PMID 11553816
   KEGG R02691

2. omega-6 fatty acid desaturase, chloroplastic, EC 1.14.19.23
   O2, oxygen [chloroplast] + 2 H+, proton [chloroplast] + 2 Reduced ferredoxin [chloroplast] + [GL0501] MGDG(18:1(9Z)/18:2(9Z,12Z)) [chloroplastMembrane] -> 2 H2O, water [chloroplast] + 2 Oxidized ferredoxin [chloroplast] + [GL0501] MGDG(18:2(9Z,12Z)/18:2(9Z,12Z)) [chloroplastMembrane]
   Genes: T459_18868

3. sn-2 acyl-lipid omega-3 desaturase, chloroplastic, EC 1.14.19.35
   O2, oxygen [chloroplast] + 2 H+, proton [chloroplast] + 2 Reduced ferredoxin [chloroplast] + [GL0501] MGDG(18:2(9Z,12Z)/18:2(9Z,12Z)) [chloroplastMembrane] -> 2 H2O, water [chloroplast] + 2 Oxidized ferredoxin [chloroplast] + [GL0501] MGDG(18:2(9Z,12Z)_18:3(9Z,12Z,15Z)) [chloroplastMembrane]
   Evidence: PMID 15545277

4. omega-6 fatty acid desaturase, chloroplastic, EC 1.14.19.23
   O2, oxygen [chloroplast] + 2 H+, proton [chloroplast] + 2 Reduced ferredoxin [chloroplast] + [GL0501] DGDG(18:1(9Z)_18:2(9Z,12Z)) [chloroplastMembrane] -> 2 H2O, water [chloroplast] + 2 Oxidized ferredoxin [chloroplast] + [GL0501] DGDG(18:2(9Z,12Z)/18:2(9Z,12Z)) [chloroplastMembrane]
   Genes: T459_18868

Subsystem: galactolipid synthesis, eukaryotic pathway